Galactose metabolism in Borrelia recurrentis A1
Subsystem of 412418.11 (emmamglass/Bacterial_Pathogens_GENRE_Database), a genome-scale metabolic model of Borrelia recurrentis A1. It holds 4 reactions and 1 gene.
The model file names no subsystems; reactions are grouped by the subsystem or pathway that their identifiers have in BiGG, VMH, KEGG or MetaCyc, so a group may be only a fragment of its pathway.
Gene identifiers with a prefix, such as bre:BRE_733, appear to be sequence matches in KEGG and can belong to other species.

1. CTP:D-Tagatose 6-phosphate 1-phosphotransferase (rxn32803_c), EC 2.7.1.11
   D-Tagatose 6-phosphate + CTP <=> D-Tagatose 1,6-biphosphate + H+ + CDP  (cytosol)
   Genes: bre:BRE_733

2. ITP:D-Tagatose 6-phosphate 1-phosphotransferase (rxn32571_c), EC 2.7.1.11
   ITP + D-Tagatose 6-phosphate <=> IDP + H+ + D-Tagatose 1,6-biphosphate  (cytosol)
   Genes: bre:BRE_733

3. UTP:D-Tagatose 6-phosphate 1-phosphotransferase (rxn32492_c), EC 2.7.1.11
   UTP + D-Tagatose 6-phosphate <=> UDP + H+ + D-Tagatose 1,6-biphosphate  (cytosol)
   Genes: bre:BRE_733

4. ATP:D-tagatose-6-phosphate 1-phosphotransferase (rxn33087_c), EC 2.7.1.11, 2.7.1.144, 2.7.1.56
   ATP + D-Tagatose 6-phosphate <=> ADP + H+ + D-Tagatose 1,6-biphosphate  (cytosol)
   Genes: bre:BRE_733